One subsystem of Lactobacillus reuteri SD2112 (Tjmoutinho/Lactobacillus), a genome-scale metabolic model of Limosilactobacillus reuteri SD2112: 3 reactions and 2 genes.
The model file names no subsystems; reactions are grouped by the subsystem or pathway that their identifiers have in BiGG, VMH, KEGG or MetaCyc, so a group may be only a fragment of its pathway.

1. 2-Hydroxy-6-oxo-7-methylocta-2,4-dienoate acylhydrolase, EC 3.7.1.-
   H2O + 2-Hydroxy-6-oxo-7-methylocta-2,4-dienoate ⇌ H+ + Oxopent-4-enoate + Isobutyrate  (cytosol)
   Genes: 491077_._3_._peg_._89

2. 2-hydroxymuconic semi-aldehyde (m-xylene), EC 3.7.1.-
   Acetate + H+ + Oxopent-4-enoate ⇌ H2O + 2-Hydroxy-6-oxo-hept-2,4-dienoate  (cytosol)
   Genes: 491077_._3_._peg_._89

3. propanal:NAD+ oxidoreductase (CoA-acylating), EC 1.2.1.-, 1.2.1.87
   NAD + CoA + Propanal ⇌ NADH + H+ + Propionyl-CoA  (cytosol)
   Genes: 491077_._3_._peg_._70

Subsystem: Xylene degradation